One subsystem of AGORA2 Streptococcus agalactiae str Gottschalk 1003A, a genome-scale metabolic model of Streptococcus agalactiae str Gottschalk 1003A, version 2.01: 12 reactions and 6 genes.

reaction | equation | compartment | EC | gene rule | PMID
acetolactate synthase | H+ + 2 Pyruvate -> (S)-2-Acetolactate + CO2 | cytosol | 2.2.1.6 | alsS | -
pyruvatethiamin diphosphate acetaldehydetransferase | H+ + Pyruvate + Thiamine diphosphate -> CO2 + Hydroxy ethyl Thiamin diphosphate | cytosol | 2.2.1.6 | SAG0194_RS112935 or alsS | -
3 hydroxyisobutyrate dehydrogenase | 3-hydroxy-2-methylpropanoate + NAD+ -> 2-methyl-3-oxopropanoate + H+ + NADH | cytosol | 1.1.1.31 | SAG0194_RS111915 | -
Isoleucine Transaminase | 2-Oxoglutarate + L-isoleucine <-> 3-methyl-2-oxopentanoate + L-glutamate | cytosol | 2.6.1.42 | 1154888.3.599_18.peg | -
2-oxoisovalerate dehydrogenase (acylating; 3-methyl-2-oxopentanoate) | 3-methyl-2-oxopentanoate + CoA + NAD+ -> 2-methylbutanoyl-CoA(4-) + CO2 + NADH | cytosol | 1.2.1.25 | - | -
Leucine Transaminase | 2-Oxoglutarate + L-leucine <-> 4-methyl-2-oxopentanoate + L-glutamate | cytosol | 2.6.1.42, 2.6.1.6, 2.6.1.67 | 1154888.3.599_18.peg | -
2-oxoisovalerate dehydrogenase (acylating; 4-methyl-2-oxopentaoate) | 4-methyl-2-oxopentanoate + CoA + NAD+ <-> CO2 + Isovaleryl-CoA + NADH | cytosol | 1.2.1.25 | - | -
Valine Transaminase | 2-Oxoglutarate + L-valine <-> 3-methyl-2-oxobutanoate + L-glutamate | cytosol | 2.6.1.42, 2.6.1.6 | 1154888.3.599_18.peg | -
ketol-acid reductoisomerase (2-Acetolactate) | (S)-2-Aceto-2-hydroxybutanoate + H+ + NADPH <-> (R)-2,3-Dihydroxy-3-methylpentanoate + NADP+ | cytosol | 1.1.1.86 | - | -
Dihydroxy-acid dehydratase (2,3-dihydroxy-3-methylpentanoate) | (R)-2,3-Dihydroxy-3-methylpentanoate -> 3-methyl-2-oxopentanoate + H2O | cytosol | 4.2.1.9 | - | -
2-Methylacetyl-CoA thiolase | 2-methylacetoacetyl-CoA(4-) + CoA -> Acetyl-CoA + Propanoyl-CoA | cytosol | 2.3.1.16 | SAG0194_RS121455 | -
(2R,3S)-2-methylmalyl-CoA hydro-lyase (2-methylfumaryl-CoA-forming) | L-erythro-3-Methylmalyl-CoA <-> H2O + H+ + Mesaconyl-CoA | cytosol | - | WP_000667365.1 | -

Subsystem: Valine, leucine, and isoleucine metabolism